AGORA2 Escherichia coli 95 0183: genome-scale metabolic model of Escherichia coli 95 0183 (version 2.01)
AGORA2 reconstructs the metabolism of human-associated microbes: drafts from KBase/ModelSEED refined with the DEMETER pipeline (Heinken et al. 2023, PMID 36658342).

The model has 3590 reactions, 3138 metabolites and 1380 genes. Metabolites by compartment: cytosol 2028, extracellular space 555, periplasm 555.

Subsystems (reactions, genes):
- Transport, periplasmatic: 1141, 0
- Exchange/demand reaction: 575, 117
- Glycerophospholipid metabolism: 209, 76
- Drug metabolism: 184, 5
- Fatty acid synthesis: 132, 14
- Nucleotide interconversion: 87, 73
- Arginine and proline metabolism: 45, 73
- Xenobiotics metabolism: 40, 42
- Cell wall biosynthesis: 39, 37
- Reactions with no subsystem: 39, 21
- Glycolysis/gluconeogenesis: 37, 62
- Pyruvate metabolism: 33, 63
- Phenylalanine metabolism: 33, 36
- Fructose and mannose metabolism: 33, 59
- Valine, leucine, and isoleucine metabolism: 31, 33
- Pentose phosphate pathway: 30, 38
- Methionine and cysteine metabolism: 30, 42
- Lipopolysaccharide biosynthesis: 30, 32
- Folate metabolism: 29, 32
- Ubiquinone and other terpenoid-quinone biosynthesis: 28, 18
- Pentose and glucuronate interconversions: 27, 44
- Starch and sucrose metabolism: 27, 28
- Citric acid cycle: 24, 36
- Flavonoid, isoflavonoid, and polyphenol metabolism: 23, 20
- Pyrimidine synthesis: 23, 22
- Lysine metabolism: 21, 22
- Fatty acid oxidation: 21, 22
- Vitamin B12 metabolism: 21, 16
- Glycine, serine, alanine, and threonine metabolism: 20, 31
- NAD metabolism: 20, 26
- Terpenoid backbone biosynthesis: 20, 17
- Biotin metabolism: 19, 13
- Propanoate metabolism: 18, 32
- Tryptophan metabolism: 18, 25
- Aminosugar metabolism: 18, 29
- Peptide metabolism: 18, 11
- Pyrimidine catabolism: 17, 20
- Purine catabolism: 17, 25
- Histidine metabolism: 17, 21
- Glyoxylate and dicarboxylate metabolism: 16, 34
- Miscellaneous: 16, 31
- Vitamin B6 metabolism: 15, 21
- Vitamin B2 metabolism: 15, 20
- Thiamine metabolism: 15, 22
- Galactose metabolism: 15, 21
- Alanine and aspartate metabolism: 14, 19
- CoA synthesis: 13, 12
- Purine synthesis: 13, 13
- Sphingolipid metabolism: 13, 8
- Glutathione metabolism: 12, 24
- Glutamate metabolism: 12, 19
- Sulfur metabolism: 12, 21
- Inositol phosphate metabolism: 11, 10
- Tyrosine metabolism: 9, 15
- Urea cycle: 9, 20
- Heme synthesis: 9, 11
- Ascorbate and aldarate metabolism: 8, 13
- Butanoate metabolism: 8, 7
- Beta-alanine metabolism: 8, 18
- N-glycan degradation: 8, 9
- Nitrogen metabolism: 7, 6
- Bile acid metabolism: 6, 2
- Plant polysaccharide degradation: 6, 5
- Nucleotide sugar metabolism: 6, 10
- Others: 6, 8
- Methane metabolism: 5, 6
- Cholesterol metabolism: 5, 6
- O-glycan degradation: 5, 3
- Naphthalene degradation: 5, 3
- Unassigned: 5, 8
- Aminobenzoate degradation: 4, 7
- Nucleotide salvage pathway: 4, 6
- Phenylpropanoid biosynthesis: 4, 2
- Squalene and cholesterol synthesis: 4, 7
- Geraniol degradation: 4, 8
- Vitamin A metabolism: 4, 9
- Fluorobenzoate degradation: 3, 1
- Benzoate degradation: 3, 2
- Tetrahydrobiopterin metabolism: 3, 2
- Primary amine metabolism: 3, 4
- Fatty acid biosynthesis: 3, 2
- Taurine and hypotaurine metabolism: 3, 7
- ROS detoxification: 3, 12
- Polycyclic aromatic hydrocarbon degradation: 2, 1
- Zeatin biosynthesis: 2, 2
- Toluene degradation: 2, 3
- Atrazine degradation: 2, 2
- Oxidative phosphorylation: 2, 3
- Steroid metabolism: 2, 4
- Biosynthesis of siderophore group nonribosomal peptides: 2, 3
- Polyketide sugar unit biosynthesis: 2, 2
- Diterpenoid biosynthesis: 2, 1
- tRNA Charging: 2, 3
- Bile acid synthesis: 2, 7
- Histone phosphorylation: 2, 5
- Limonene and pinene degradation: 2, 2
- CoA catabolism: 2, 3
- Isoquinoline alkaloid biosynthesis: 2, 3
- Selenoamino acid metabolism: 2, 4
- Carbon fixation pathways in prokaryotes: 1, 4
- Glycine, serine and threonine metabolism: 1, 1
- Transport, extracellular: 1, 0
- C5-branched dibasic acid metabolism: 1, 2
- Nicotine degradation: 1, 1
- Heparan sulfate degradation: 1, 2
- Glycosphingolipid metabolism: 1, 2
- Arachidonic acid metabolism: 1, 2
- D-Arginine and D-ornithine metabolism: 1, 2
- Cyanoamino acid metabolism: 1, 3
- Lipoate metabolism: 1, 1
- Carbon fixation in photosynthetic organisms: 1, 1